Pyrimidine catabolism in Streptococcus mutans M230
Subsystem of AGORA2 Streptococcus mutans M230, a genome-scale metabolic model of Streptococcus mutans M230, version 2.01. It holds 15 reactions and 16 genes.

reaction | equation | compartment | EC | gene rule | PMID
DCMPDAi: dCMP deaminase irreversible | dCMP + H2O + H+ -> dUMP + Ammonium | cytosol | - | SMU108_RS04105 | -
NTD1: 5-Nucleotidase (dUMP) | dUMP + H2O -> Deoxyuridine + phosphate | cytosol | 3.1.3.5, 3.1.3.89 | SMU108_RS06990 | -
DCTPAH: dCTP aminohydrolase (dUMP-forming) | dCTP + 2 H2O -> dUMP + Ammonium + Diphosphate | cytosol | - | SMU108_RS08095 or WP_002264513.1 | -
DHORDnad: NAD dependent dihydoorotic acid dehydrogenase | (S)-dihydroorotate + NAD+ -> H+ + NADH + Orotate | cytosol | - | 857100.3.464_11.peg or 857100.3.465_10.peg | -
DUTPDP: DUTP Diphosphatase | dUTP + H2O -> dUMP + H+ + Diphosphate | cytosol | 3.6.1.-, 3.6.1.23, 3.6.1.9 | (WP_002269245.1 or SMU108_RS08430) or (WP_002269695.1 or SMU108_RS02145) | -
NTD2: 5-Nucleotidase (UMP) | H2O + UMP -> phosphate + Uridine | cytosol | 3.1.3.5 | SMU108_RS06990 | -
PYNP2r: Pyrimidine-Nucleoside Phosphorylase (Uracil) | phosphate + Uridine <-> alpha-D-Ribose 1-phosphate + uracil | cytosol | 2.4.2.2, 2.4.2.3 | (WP_002269274.1 or SMU108_RS08085) or SMU108_RS03930 | -
PYNP1r: pyrimidine nucleoside phosphorylase cytosine | cytosine + alpha-D-Ribose 1-phosphate <-> Cytidine + phosphate | cytosol | 2.4.2.2 | SMU108_RS08085 or WP_002269274.1 | -
CYTD: Cytidine Deaminase | Cytidine + H2O + H+ -> Ammonium + Uridine | cytosol | 3.5.4.5 | (SMU108_RS08095 or WP_002264513.1) or SMU108_RS05775 | -
NTD3: 5-Nucleotidase (dCMP) | dCMP + H2O -> Deoxycytidine + phosphate | cytosol | 3.1.3.5, 3.1.3.89 | SMU108_RS06990 | -
DCYTD: Deoxycytidine Deaminase | Deoxycytidine + H2O + H+ -> Deoxyuridine + Ammonium | cytosol | 3.5.4.5 | (WP_002264513.1 or SMU108_RS08095) or SMU108_RS05775 | -
NTD4: 5-Nucleotidase (CMP) | CMP + H2O -> Cytidine + phosphate | cytosol | 3.1.3.5, 3.1.3.91 | SMU108_RS06990 | -
NTD5: 5-Nucleotidase (dTMP) | dTMP + H2O -> phosphate + Thymidine | cytosol | 3.1.3.35, 3.1.3.5, 3.1.3.89 | SMU108_RS06990 | -
r0236: 5, 6-Dihydrouracil:NAD+ Oxidoreductase | 5,6-dihydrouracil + NAD+ -> H+ + NADH + uracil | cytosol | 1.3.1.1 | WP_002269321.1 or SMU108_RS07520 | -
r0330: 5, 6-Dihydrothymine:NAD+ Oxidoreductase | H+ + NADH + Thymine -> 5,6-dihydrothymine + NAD+ | cytosol | 1.3.1.1 | SMU108_RS07520 or WP_002269321.1 | -